A KEGG organism pathway
Organism: Synechocystis sp. IPPAS B-1465 (Prokaryotes > Bacteria > Cyanobacteriota > Synechocystis)
Projected from a reference pathway through KEGG orthologs, so not all of it need apply to this organism.

Genes:
- C7I86_02500: 5-formyltetrahydrofolate cyclo-ligase [K01934; EC 6.3.3.2]
- glyA (C7I86_02825): serine hydroxymethyltransferase [K00600; EC 2.1.2.1]
- metH (C7I86_12950): methionine synthase [K00548; EC 2.1.1.13]

The pathway described above: Folate transport and metabolism - Synechocystis sp. IPPAS B-1465
KEGG pathway syo04981
Class: Organismal Systems > Digestive system
